AGORA 1.03 Helicobacter canadensis MIT 98-5491: Citric acid cycle
Organism: Helicobacter canadensis MIT 98-5491
18 reactions and 15 genes.

- Citrate <-> Isocitrate in the cytosol. Aconitase (EC 4.2.1.3), encoded by 537970.15.peg.1039.
- cis-Aconitate + H2O <-> Isocitrate in the cytosol. aconitase (half-reaction B, Isocitrate hydro-lyase) (EC 4.2.1.3), encoded by 537970.15.peg.1039.
- Isocitrate + NADP+ -> 2-Oxoglutarate + CO2 + NADPH in the cytosol. Isocitrate Dehydrogenase (NADP), encoded by 537970.15.peg.1613.
- CO2 + Reduced ferredoxin + Succinyl-CoA <-> 2-Oxoglutarate + CoA + Oxidized ferredoxin + H+ in the cytosol. 2-oxoglutarate synthase (rev), encoded by 537970.15.peg.1022 and 537970.15.peg.1023 and 537970.15.peg.1024.
- Citrate <-> cis-Aconitate + H2O in the cytosol. aconitase (half-reaction A, Citrate hydro-lyase) (EC 4.2.1.3), encoded by 537970.15.peg.1039.
- Citrate -> acetate + Oxaloacetate in the cytosol. Citrate Lyase (EC 4.1.3.6), encoded by 537970.15.peg.1268.
- (S)-malate(2-) + NAD+ <-> H+ + NADH + Oxaloacetate in the cytosol. Malate Dehydrogenase (EC 1.1.1.299, 1.1.1.37), encoded by 537970.15.peg.1020.
- Citrate + CoA + H+ <-> Acetyl-CoA + H2O + Oxaloacetate in the cytosol. Oxaloacetate synthase, reversible, encoded by 537970.15.peg.1091.
- ATP + Bicarbonate + pyruvate -> ADP + H+ + Oxaloacetate + phosphate in the cytosol. pyruvate carboxylase (EC 6.4.1.1), encoded by 537970.15.peg.1186 or 537970.15.peg.1070.
- Fumarate + Menaquinol 8 -> Menaquinone 8 + Succinate in the cytosol. fumarate reductase, encoded by (537970.15.peg.1548 and 537970.15.peg.1549) or 537970.15.peg.1549.
- (S)-malate(2-) + Menaquinone 8 -> Menaquinol 8 + Oxaloacetate in the cytosol. Malate dehydrogenase (menaquinone 8 as acceptor), encoded by 537970.15.peg.1114.
- Menaquinone 8 + Succinate -> Fumarate + Menaquinol 8 in the cytosol. succinate dehydrogenase (irreversible) (menaquinone8), encoded by 537970.15.peg.1548 and 537970.15.peg.1549 and 537970.15.peg.1550.
- 2-Demethylmenaquinol 8 + Fumarate -> 2-Demethylmenaquinone 8 + Succinate in the cytosol. fumarate reductase (EC 1.3.99.1), encoded by (537970.15.peg.1548 and 537970.15.peg.1549) or 537970.15.peg.1549.
- Ubiquinone-8 + Succinate -> Fumarate + Ubiquinol-8 in the cytosol. succinate dehydrogenase (irreversible), encoded by (537970.15.peg.1548 and 537970.15.peg.1549) or 537970.15.peg.1549.
- Fumarate + Ubiquinol-8 -> Ubiquinone-8 + Succinate in the cytosol. fumarate reductase, no gene assigned.
- Fumarate + H2O <-> (S)-malate(2-) in the cytosol. Fumarase (EC 4.2.1.2), encoded by 537970.9.peg.749.
- FAD + (S)-malate(2-) -> FADH2 + Oxaloacetate in the cytosol. (S)-Malate:FAD oxidoreductase, irreversible, encoded by 537970.15.peg.1114.
- (S)-malate(2-) + Ubiquinone-8 -> Oxaloacetate + Ubiquinol-8 in the cytosol. Malate dehydrogenase (ubiquinone 8 as acceptor), encoded by 537970.15.peg.1114.

Genes: 537970.15.peg.1039, 537970.15.peg.1268, 537970.15.peg.1548, 537970.15.peg.1549, 537970.9.peg.749, 537970.15.peg.1613, 537970.15.peg.1114, 537970.15.peg.1020, 537970.15.peg.1091, 537970.15.peg.1022, 537970.15.peg.1023, 537970.15.peg.1024, 537970.15.peg.1186, 537970.15.peg.1070, 537970.15.peg.1550